TRUNC_070 (petemeng/metagenomics-best-practices): incomplete reductive TCA cycle
Organism: an organism or community that the file does not name
12 reactions and 7 genes.

- NAD + L-Malate ⇌ H+ + NADH + Oxaloacetate in the cytosol. (S)-malate:NAD+ oxidoreductase (EC 1.1.1.37), encoded by TRUNC_070__k141_49171_18.
- L-Malate ⇌ H2O + Fumarate in the cytosol. (S)-malate hydro-lyase (fumarate-forming) (EC 4.2.1.2), encoded by TRUNC_070__k141_22112_12.
- Fumarate + Menaquinol 8 → Succinate + Menaquinone 8 in the cytosol. fumarate reductase (EC 1.3.5.1), encoded by TRUNC_070__k141_16170_11.
- ATP + CoA + Succinate ⇌ ADP + Phosphate + Succinyl-CoA in the cytosol. Succinate:CoA ligase (ADP-forming) (EC 6.2.1.5), encoded by (TRUNC_070__k141_13458_22 or TRUNC_070__k141_20443_88) and (TRUNC_070__k141_13458_23 or TRUNC_070__k141_20443_89).
- Succinate + Ubiquinone-8 → Fumarate + Ubiquinol-8 in the cytosol. fumarate reductase complex (i.e. FRD, involved in anaerobic respiration, repressed in aerobic respiration) (EC 1.3.5.1), encoded by TRUNC_070__k141_16170_11.
- Fumarate + 2-Demethylmenaquinol 8 → Succinate + 2-Demethylmenaquinone 8 in the cytosol. fumarate reductase (EC 1.3.5.1), encoded by TRUNC_070__k141_16170_11.
- Succinate + Ubiquinone-6 → Fumarate + Ubiquinol-6 in the cytosol. Succinic dehydrogenase (EC 1.3.5.1), encoded by TRUNC_070__k141_16170_11.
- Fumarate + Menaquinol6 → Succinate + Menaquinone6 in the cytosol. fumarate reductase (EC 1.3.5.1), encoded by TRUNC_070__k141_16170_11.
- Fumarate [cytosol] + mql7 [extracellular space] ⇌ Succinate [cytosol] + Menaquinone 7 [extracellular space]. succinate dehydrogenase (menaquinol 7:0 proton) (EC 1.3.5.1), encoded by TRUNC_070__k141_16170_11.
- Fumarate [cytosol] + methymenaquinol 7 [extracellular space] → Succinate [cytosol] + methylmenaquinone 7 [extracellular space]. succinate dehydrogenase (methylmenaquinol 7: 0proton) (EC 1.3.5.1), encoded by TRUNC_070__k141_16170_11.
- H+ + ATP + CoA + Itaconate ⇌ ADP + Phosphate + Itaconyl-CoA in the cytosol. Itaconate:CoA ligase (ADP-forming) (EC 6.2.1.5), encoded by (TRUNC_070__k141_13458_22 or TRUNC_070__k141_20443_88) and (TRUNC_070__k141_13458_23 or TRUNC_070__k141_20443_89).
- NAD + 3-(3,5-Diiodo-4-hydroxyphenyl)lactate ⇌ H+ + NADH + 3,5-Diiodo-4-hydroxyphenylpyruvate in the cytosol. 3-(3,5-Diiodo-4-hydroxyphenyl)lactate:NAD+ oxidoreductase (EC 1.1.1.37), encoded by TRUNC_070__k141_49171_18.

Genes: TRUNC_070__k141_49171_18, TRUNC_070__k141_13458_22, TRUNC_070__k141_20443_88, TRUNC_070__k141_13458_23, TRUNC_070__k141_20443_89, TRUNC_070__k141_22112_12, TRUNC_070__k141_16170_11